Path2Models BMID000000141634: Penicillin and cephalosporin biosynthesis
Organism: Shewanella baltica (strain OS155 / ATCC BAA-1091)
2 reactions and 3 genes.
The model assigns no subsystems; reactions are grouped by the KEGG pathway of their KEGG reaction, so a group may be only a fragment of its pathway. Arrows are two-way because the pipeline did not curate directions.

reaction | equation | compartment | EC | gene rule | PMID
MNXR60099_i: Penicillin hydrolase | H2O + penicillin <=> penicilloic acid | intracellular | 3.5.2.6 | Sbal_2086 or Sbal_3522 | -
MNXR5551_i: R04872 | isopenicillin N(1-) + 2 H2O <=> N-[(5S)-5-ammonio-5-carboxylatopentanoyl]-L-cysteinyl-D-valinate + dioxygen | intracellular | 1.21.3.1 | Sbal_1856 | -